Path2Models BMID000000142185: Tropane, piperidine and pyridine alkaloid biosynthesis
Organism: Candidatus Endolissoclinum patella L2
2 reactions and 2 genes.
The model assigns no subsystems; reactions are grouped by the KEGG pathway of their KEGG reaction, so a group may be only a fragment of its pathway. Arrows are two-way because the pipeline did not curate directions.

1. L-Phenylalanine:2-oxoglutarate aminotransferase, EC 2.6.1.1, 2.6.1.24, 2.6.1.42, 2.6.1.5, 2.6.1.57, 2.6.1.58, 2.6.1.60, 2.6.1.7, 2.6.1.9
   2-oxoglutarate + L-phenylalanine <-> keto-phenylpyruvate + L-glutamate  (intracellular)
   Genes: A1OE_741 or A1OE_1367

2. L-phenylalanine:pyruvate aminotransferase, EC 2.6.1.58
   pyruvate + L-phenylalanine <-> keto-phenylpyruvate + L-alanine zwitterion  (intracellular)
   Genes: A1OE_1367 or A1OE_741

Genes: A1OE_741, A1OE_1367